16bestgem Ectocarpus sp7: gluconeogenesis I
Organism: Ectocarpus
12 reactions and 79 genes.

1. (S)-Malate:NADP+ oxidoreductase(oxaloacetate-decarboxylating)
   (S)-malate + NAD+ => NADH + pyruvate + CO2  (cytosol)
   Genes: (Ec_01_003680_1) or (Ec_07_002080_1 and Ec_07_002070_1 and Ec_07_002080_4) or (Ec_13_003780_1) or (Ec_15_004170_1)

2. 2-Phospho-D-glycerate hydro-lyase
   2-phospho-D-glycerate <=> phosphoenolpyruvate + H2O  (cytosol)
   Genes: (Ec_14_005400_1) or (Ec_26_004120_1) or (Ec_27_004000_1) or (Ec_18_002130_1)

3. ATP:oxaloacetate carboxy-lyase (transphosphorylating)
   oxaloacetate + ATP <=> CO2 + phosphoenolpyruvate + ADP  (cytosol)
   Genes: Ec_19_002930_1

4. 2-Phospho-D-glycerate 2,3-phosphomutase
   2-phospho-D-glycerate <=> 3-phospho-D-glycerate  (cytosol)
   Genes: (Ec_03_002160_1 and Ec_03_002170_1) or (Ec_07_005900_1 and Ec_07_005900_2 and Ec_11_001540_1) or (Ec_06_009930_1) or (Ec_06_001760_1) or (Ec_07_005900_1 and Ec_07_005900_2) or (Ec_22_003570_1) or (Ec_27_000330_1) or (Ec_25_002560_1) or (Ec_21_002400_1) or (Ec_01_000980_1)

5. ATP:3-phospho-D-glycerate 1-phosphotransferase
   3-phospho-D-glycerate + ATP <=> 3-phospho-D-glyceroyl phosphate + ADP  (cytosol)
   Genes: (Ec_01_001350_1) or (Ec_14_000760_1) or (Ec_08_002400_1) or (Ec_21_004220_1) or (Ec_09_003390_1) or (Ec_16_003950_1) or (Ec_01_008520_1) or (Ec_21_005710_1) or (Ec_01_001350_1 and Ec_21_005710_1) or (Ec_08_002400_1 and Ec_12_004530_1 and Ec_12_004550_1)

6. D-Glyceraldehyde-3-phosphate:NAD+ oxidoreductase(phosphorylating)
   D-glyceraldehyde 3-phosphate + phosphate + NAD+ <=> H+ + 3-phospho-D-glyceroyl phosphate + NADH  (cytosol)
   Genes: (Ec_08_002770_1) or (Ec_21_000250_1) or (Ec_08_000500_1) or (Ec_25_003550_2 and Ec_25_003550_3 and Ec_25_003550_1) or (Ec_12_003750_1) or (Ec_19_001850_1) or (Ec_24_000360_1) or (Ec_25_003550_2 and Ec_25_003550_3 and Ec_08_000500_1 and Ec_25_003550_1)

7. 1,6-Diphosphofructose aldolase
   β-D-fructofuranose 1,6-bisphosphate <=> D-glyceraldehyde 3-phosphate + glycerone phosphate  (cytosol)
   Genes: (Ec_24_003050_2 and Ec_24_003050_1) or (Ec_15_002130_1 and Ec_15_002130_2) or (Ec_10_000880_1) or (Ec_04_002810_1) or (Ec_01_008040_1) or (Ec_28_003140_1) or (Ec_26_000120_1 and Ec_26_000120_2) or (Ec_10_004980_1) or (Ec_14_001680_1) or (Ec_24_003050_1) or (Ec_15_002130_1) or (Ec_26_000120_1) or (Ec_15_002130_2) or (Ec_10_004980_1 and Ec_14_001680_1) or (Ec_24_000970_1) or (Ec_15_003030_1)

8. D-Glyceraldehyde-3-phosphate ketol-isomerase
   D-glyceraldehyde 3-phosphate <=> glycerone phosphate  (cytosol)
   Genes: (Ec_08_000500_1) or (Ec_24_000360_1) or (Ec_03_002790_1) or (Ec_08_002400_1)

9. fructose 1,6-bisphosphate 1-phosphatase
   β-D-fructofuranose 1,6-bisphosphate + H2O => β-D-fructofuranose 6-phosphate + phosphate  (cytosol)
   Genes: (Ec_17_003090_1) or (Ec_26_003040_1) or (Ec_12_004070_1) or (Ec_04_004710_1) or (Ec_21_001790_1) or (Ec_14_005760_1) or (Ec_22_000360_1) or (Ec_06_004200_1) or (Ec_04_004710_1 and Ec_12_004070_1)

10. beta-D-Glucose 6-phosphate ketol-isomerase
   α-D-glucose 6-phosphate <=> β-D-fructofuranose 6-phosphate  (cytosol)
   Genes: (Ec_13_003530_1) or (Ec_24_002470_1) or (Ec_19_002220_1 and Ec_19_002220_2) or (Ec_13_003810_1 and Ec_13_003530_1) or (Ec_13_003810_1 and Ec_24_002470_1 and Ec_13_003530_1) or (Ec_13_003810_1) or (Ec_19_004310_1)

11. (S)-malate:NAD+ oxidoreductase
   (S)-malate + NAD+ <=> oxaloacetate + NADH + H+  (cytosol)
   Genes: (Ec_10_006200_1) or (Ec_19_003250_1) or (Ec_00_004290_1) or (Ec_04_006480_1) or (Ec_02_003100_1) or (Ec_10_001940_1) or (Ec_00_004290_1 and Ec_02_003100_1)

12. (S)-Malate:NADP+ oxidoreductase(oxaloacetate-decarboxylating)
   (S)-malate + NADP+ => pyruvate + CO2 + NADPH  (cytosol)
   Genes: (Ec_07_002080_1 and Ec_07_002070_1 and Ec_07_002080_4) or (Ec_01_003680_1) or (Ec_20_001930_1) or (Ec_07_002070_1) or (Ec_15_004170_1) or (Ec_13_003780_1) or (Ec_20_001925_1) or (Ec_07_002080_1 and Ec_07_002080_4)

Genes: Ec_01_003680_1, Ec_07_002080_1, Ec_07_002070_1, Ec_07_002080_4, Ec_13_003780_1, Ec_15_004170_1, Ec_14_005400_1, Ec_26_004120_1, Ec_27_004000_1, Ec_18_002130_1, Ec_03_002160_1, Ec_03_002170_1, Ec_07_005900_1, Ec_07_005900_2, Ec_11_001540_1, Ec_06_009930_1, Ec_06_001760_1, Ec_22_003570_1, Ec_27_000330_1, Ec_25_002560_1, Ec_21_002400_1, Ec_01_000980_1, Ec_24_003050_2, Ec_24_003050_1, Ec_15_002130_1, Ec_15_002130_2, Ec_10_000880_1, Ec_04_002810_1, Ec_01_008040_1, Ec_28_003140_1, Ec_26_000120_1, Ec_26_000120_2, Ec_10_004980_1, Ec_14_001680_1, Ec_24_000970_1, Ec_15_003030_1, Ec_17_003090_1, Ec_26_003040_1, Ec_12_004070_1, Ec_04_004710_1, Ec_21_001790_1, Ec_14_005760_1, Ec_22_000360_1, Ec_06_004200_1, Ec_08_002770_1, Ec_21_000250_1, Ec_08_000500_1, Ec_25_003550_2, Ec_25_003550_3, Ec_25_003550_1, Ec_12_003750_1, Ec_19_001850_1, Ec_24_000360_1, Ec_10_006200_1, Ec_19_003250_1, Ec_00_004290_1, Ec_04_006480_1, Ec_02_003100_1, Ec_10_001940_1, Ec_20_001930_1, Ec_20_001925_1, Ec_19_002930_1, Ec_13_003530_1, Ec_24_002470_1, Ec_19_002220_1, Ec_19_002220_2, Ec_13_003810_1, Ec_19_004310_1, Ec_01_001350_1, Ec_14_000760_1, Ec_08_002400_1, Ec_21_004220_1, Ec_09_003390_1, Ec_16_003950_1, Ec_01_008520_1, Ec_21_005710_1, Ec_12_004530_1, Ec_12_004550_1, Ec_03_002790_1